Nucleotide interconversion in Mesorhizobium loti MAFF303099
Subsystem of AGORA 1.03 Mesorhizobium loti MAFF303099, a genome-scale metabolic model of Mesorhizobium loti MAFF303099. It holds 73 reactions and 64 genes.

- 2,3-cyclic UMP(1-) + H2O -> 3-UMP(2-) + H+ in the cytosol. 2,3-Cyclic UMP 3-nucleotidohydrolase, encoded by g.571.peg.2259.
- 2,3-Cyclic CMP + H2O -> 3-cmp + H+ in the cytosol. 2,3-Cyclic CMP 3-nucleotidohydrolase, encoded by g.571.peg.2259.
- 2,3-Cyclic AMP + H2O -> 3-AMP(2-) + H+ in the cytosol. 2,3-Cyclic AMP 3-nucleotidohydrolase, encoded by g.571.peg.2259.
- 2,3-Cyclic GMP + H2O -> 3-GMP + H+ in the cytosol. 2,3-Cyclic GMP 3-nucleotidohydrolase, encoded by g.571.peg.2259.
- ATP + Deoxycytidine <-> ADP + dCMP + H+ in the cytosol. deoxycytidine kinase, no gene assigned.
- ATP + dCMP <-> ADP + dCDP in the cytosol. Cytidylate Kinase (dCMP) (EC 2.7.4.13, 2.7.4.14, 2.7.4.25), encoded by g.571.peg.3103.
- AMP + dCTP <-> ADP + dCDP in the cytosol. adenylate kinase (dCTP), encoded by 266835.1.peg.246.
- ATP + dCDP <-> ADP + dCTP in the cytosol. Nucleoside-Diphosphate Kinase (ATP:dCDP) (EC 2.7.4.6), encoded by g.571.peg.5176.
- dCTP + H2O + H+ -> dUTP + Ammonium in the cytosol. dCTP deaminase (EC 3.5.4.13), encoded by g.571.peg.3049.
- AMP + dUTP <-> ADP + dUDP in the cytosol. adenylate kinase (dUTP), encoded by 266835.1.peg.246.
- ATP + dUDP <-> ADP + dUTP in the cytosol. Nucleoside-Diphosphate Kinase (ATP:dUDP) (EC 2.7.4.6), encoded by g.571.peg.5176.
- ATP + dUMP <-> ADP + dUDP in the cytosol. ATP:dUMP Phosphotransferase, encoded by g.571.peg.5548.
- AMP + ATP <-> 2 ADP in the cytosol. Adenylate Kinase (EC 2.7.4.3), encoded by 266835.1.peg.246.
- AMP + GTP <-> ADP + GDP in the cytosol. Adentylate Kinase (GTP) (EC 2.7.4.10, 2.7.4.4), encoded by 266835.1.peg.246.
- ATP -> 3,5-cyclic AMP(1-) + Diphosphate in the cytosol. Adenylate Cyclase (EC 4.6.1.1), encoded by (g.571.peg.2422 or g.571.peg.3127 or g.571.peg.4936 or g.571.peg.1453 or g.571.peg.2069 or g.571.peg.3986 or g.571.peg.6259 or g.571.peg.1041 or g.571.peg.667 or g.571.peg.7315 or g.571.peg.3245 or g.571.peg.2436 or g.571.peg.182 or g.571.peg.1664 or g.571.peg.1415 or g.571.peg.1501 or g.571.peg.7336) or (g.571.peg.1664 or g.571.peg.2436 or g.571.peg.182 or g.571.peg.3245 or g.571.peg.1501 or g.571.peg.1415 or g.571.peg.7336 or g.571.peg.3986 or g.571.peg.6259 or g.571.peg.1041 or g.571.peg.667 or g.571.peg.7315 or g.571.peg.2069 or g.571.peg.2422 or g.571.peg.3127 or g.571.peg.4936 or g.571.peg.1453).
- 3,5-cyclic AMP(1-) + H2O -> AMP + H+ in the cytosol. 3, 5-Cyclic-Nucleotide Phosphodiesterase (EC 3.1.4.17, 3.1.4.53), encoded by g.571.peg.6173 or g.571.peg.2834 or g.571.peg.5579 or g.571.peg.72 or g.571.peg.6321.
- ADPribose + H2O -> AMP + 2 H+ + alpha-D-Ribose 5-phosphate in the cytosol. ADPribose Diphosphatase (EC 3.6.1.13), no gene assigned.
- Adenylylselenate + ATP -> 3-Phosphoadenylylselenate + ADP + H+ in the cytosol. Adenylyl-Selenate Kinase (EC 2.7.1.25), encoded by 266835.1.peg.5964.
- L-aspartate(1-) + GTP + IMP -> N6-(1,2-Dicarboxyethyl)-AMP + GDP + 2 H+ + phosphate in the cytosol. Adenylosuccinate Synthase (EC 6.3.4.4), encoded by 266835.1.peg.2988.
- AMP + H2O -> Adenine + alpha-D-Ribose 5-phosphate in the cytosol. AMP nucleosidase (EC 3.2.2.4), encoded by g.571.peg.5902.
- Adenine + H2O + H+ -> Hypoxanthine + Ammonium in the cytosol. adenine deaminase (EC 3.5.4.2), encoded by g.571.peg.82.
- H2O + Hypoxanthine + NAD+ -> H+ + NADH + Xanthine in the cytosol. hypoxanthine dehydrogenase (EC 1.17.1.4), encoded by g.571.peg.804 or (g.571.peg.629 or g.571.peg.3873) or (g.571.peg.14 or g.571.peg.3766 or g.571.peg.3742) or (g.571.peg.3742 or g.571.peg.786).
- phosphate + xanthosine <-> alpha-D-Ribose 1-phosphate + Xanthine in the cytosol. Purine-Nucleoside Phosphorylase (Xanthosine) (EC 2.4.2.-, 2.4.2.1), encoded by g.571.peg.1230 or g.571.peg.7361 or g.571.peg.5092.
- Adenosine + phosphate <-> Adenine + alpha-D-Ribose 1-phosphate in the cytosol. Purine-Nucleoside Phosphorylase (Adenosine) (EC 2.4.2.1), encoded by g.571.peg.1230 or g.571.peg.5092 or g.571.peg.7361.
- H2O + adenosine 3,5-bismonophosphate(4-) -> AMP + phosphate in the cytosol. 3, 5-Bisphosphate Nucleotidase (EC 3.1.3.7, 3.1.3.97), encoded by g.571.peg.5490.
- ATP + CMP <-> ADP + CDP in the cytosol. Cytidylate Kinase (CMP) (EC 2.7.4.14, 2.7.4.25), encoded by g.571.peg.3103.
- AMP + CTP <-> ADP + CDP in the cytosol. adenylate kinase (CTP), encoded by 266835.1.peg.246.
- ATP + CDP <-> ADP + CTP in the cytosol. Nucleoside-Diphosphate Kinase (ATP:CDP) (EC 2.7.4.6), encoded by g.571.peg.5176.
- CTP + H2O + H+ -> Ammonium + UTP in the cytosol. dCTP deaminase (EC 3.5.4.13), encoded by g.571.peg.3049.
- ATP + Ammonium + UTP -> ADP + CTP + 2 H+ + phosphate in the cytosol. CTP Synthase (NH3) (EC 6.3.4.2), encoded by g.571.peg.4028 or g.571.peg.2625.
- ATP + UDP <-> ADP + UTP in the cytosol. Nucleoside-Diphosphate Kinase (ATP:UDP) (EC 2.7.4.6), encoded by 266835.1.peg.6229.
- AMP + UTP <-> ADP + UDP in the cytosol. Uridine triphosphate:AMP phosphotransferase, encoded by 266835.1.peg.246.
- ATP + Deoxyuridine -> ADP + dUMP + H+ in the cytosol. Deoxyuridine Kinase (ATP:Deoxyuridine) (EC 2.7.1.145, 2.7.1.21), encoded by g.571.peg.1676.
- dUMP + 5,10-Methylenetetrahydrofolate -> 7,8-Dihydrofolate + dTMP in the cytosol. Thymidylate Synthase (EC 2.1.1.45), encoded by g.571.peg.71.
- ATP + dTMP -> ADP + dTDP in the cytosol. DTMP Kinase (EC 2.7.4.12, 2.7.4.13, 2.7.4.9), encoded by g.571.peg.2562.
- AMP + dTTP <-> ADP + dTDP in the cytosol. adenylate kinase (dTTP), encoded by 266835.1.peg.246.
- ATP + dTDP <-> ADP + dTTP in the cytosol. Nucleoside-Diphosphate Kinase (ATP:dTDP) (EC 2.7.4.6), encoded by g.571.peg.5176.
- dTTP + H2O -> dTMP + H+ + Diphosphate in the cytosol. Nucleoside triphosphate pyrophosphorylase (dttp) (EC 3.6.1.19, 3.6.1.9), no gene assigned.
- Deoxyuridine + phosphate <-> 2-Deoxy-D-ribose 1-phosphate + uracil in the cytosol. Deoxyuridine Phosphorylase (EC 2.4.2.1, 2.4.2.2, 2.4.2.3), encoded by g.571.peg.1230 or g.571.peg.5092 or g.571.peg.7361.
- H2O + IMP + NAD+ -> H+ + NADH + Xanthosine 5-phosphate in the cytosol. IMP Dehydrogenase (EC 1.1.1.205), encoded by 266835.1.peg.5183 or 266835.1.peg.6563.
- ATP + L-glutamine + H2O + Xanthosine 5-phosphate -> AMP + L-glutamate(1-) + GMP + 2 H+ + Diphosphate in the cytosol. GMP Synthase (EC 6.3.5.2), encoded by 266835.1.peg.5452.
- ATP + GMP <-> ADP + GDP in the cytosol. Guanylate Kinase (GMP:ATP) (EC 2.7.4.8), encoded by g.571.peg.5548 or g.571.peg.5548.
- dATP + GMP <-> dADP + GDP in the cytosol. guanylate kinase (GMPdATP) (EC 2.7.4.8), encoded by g.571.peg.5548.
- AMP + dATP <-> ADP + dADP in the cytosol. adenylate kinase (dATP), encoded by 266835.1.peg.246.
- ATP + dADP <-> ADP + dATP in the cytosol. Nucleoside-Diphosphate Kinase (ATP:dADP) (EC 2.7.4.6), encoded by g.571.peg.5176.
- ATP + dAMP(2-) <-> ADP + dADP in the cytosol. ATP:AMP Phosphotransferase Ec:2.7.4.11, encoded by g.571.peg.1018.
- GMP + H2O -> Guanosine + phosphate in the cytosol. 5-Nucleotidase (GMP) (EC 3.1.3.5), encoded by g.571.peg.1155.
- Guanosine + H2O -> Guanine + D-ribose in the cytosol. Guanosine ribohydrolase (EC 3.2.2.1, 3.2.2.8), encoded by g.571.peg.1114 or g.571.peg.5746.
- Guanosine + H2O + H+ <-> Ammonium + xanthosine in the cytosol. Guanosine Aminohydrolase (EC 3.5.4.15), encoded by g.571.peg.6357.
- H2O + xanthosine -> D-ribose + Xanthine in the cytosol. Xanthosine hydrolase (EC 3.2.2.1), encoded by g.571.peg.5746 or g.571.peg.1114.
- H2O + Xanthosine 5-phosphate -> phosphate + xanthosine in the cytosol. 5-Nucleotidase (XMP) (EC 3.1.3.5), encoded by g.571.peg.1155.
- H2O + Inosine -> Hypoxanthine + D-ribose in the cytosol. Inosine hydrolase (EC 3.2.2.1, 3.2.2.2, 3.2.2.8), encoded by g.571.peg.5746 or g.571.peg.1114.
- ATP + GDP <-> ADP + GTP in the cytosol. Nucleoside-Diphosphate Kinase (ATP:GDP) (EC 2.7.4.6), encoded by g.571.peg.5176.
- dAMP(2-) + H2O -> 2-deoxyadenosine + phosphate in the cytosol. 5-Nucleotidase (dAMP) (EC 3.1.3.5, 3.1.3.89), encoded by g.571.peg.1155.
- 2-deoxyadenosine + H2O + H+ -> Deoxyinosine + Ammonium in the cytosol. Deoxyadenosine Deaminase (EC 3.5.4.4), encoded by g.571.peg.1907.
- AMP + H2O -> Adenosine + phosphate in the cytosol. 5-Nucleotidase (AMP) (EC 3.1.3.5), encoded by g.571.peg.1155.
- Adenosine + ATP -> ADP + AMP + H+ in the cytosol. Adenosine Kinase (EC 2.7.1.20, 2.7.1.74), encoded by g.571.peg.2432.
- 3,5-cyclic GMP(1-) + H2O -> GMP + H+ in the cytosol. 3, 5-Cyclic-Nucleotide Phosphodiesterase (EC 3.1.4.17, 3.1.4.35), encoded by g.571.peg.6173 or g.571.peg.2834 or g.571.peg.5579 or g.571.peg.6321 or g.571.peg.72.
- H2O + Guanosine 3,5-bis(diphosphate) -> GDP + Diphosphate in the cytosol. guanosine-3,5-bis(diphosphate) 3-diphosphatase (EC 3.1.7.2), encoded by g.571.peg.5292.
- ADP + Reduced thioredoxin -> dADP + H2O + Oxidized thioredoxin in the cytosol. Ribonucleoside-Diphosphate Reductase (ADP) (EC 1.17.4.1), no gene assigned.
- ATP + H+ + sulfate -> 5-adenylyl sulfate(2-) + Diphosphate in the cytosol. Sulfate Adenylyltransferase (EC 2.7.7.4), encoded by g.571.peg.5766 or g.571.peg.5647.
- 5-adenylyl sulfate(2-) + ATP -> ADP + H+ + Phosphoadenosine phosphosulfate in the cytosol. Adenylyl-Sulfate Kinase (EC 2.7.1.25), encoded by 266835.1.peg.5964.
- ATP + Thymidine -> ADP + dTMP + H+ in the cytosol. Thymidine Kinase (ATP:Thymidine) (EC 2.7.1.145, 2.7.1.21), encoded by g.571.peg.1676.
- ATP + UMP <-> ADP + UDP in the cytosol. UMP Kinase (EC 2.7.4.14, 2.7.4.22, 2.7.4.4), encoded by 266835.1.peg.515.
- AMP + triphosphate(5-) <-> ADP + Diphosphate in the cytosol. adenylate kinase (Inorganic triphosphate) (EC 2.7.4.3), encoded by g.571.peg.1018.
- AMP + dGTP <-> ADP + dGDP in the cytosol. adenylate kinase (dGTP), encoded by 266835.1.peg.246.
- ATP + dGMP <-> ADP + dGDP in the cytosol. Deoxyguanylate Kinase (dGMP:ATP) (EC 2.7.4.12, 2.7.4.13, 2.7.4.8), encoded by g.571.peg.5548 or g.571.peg.5548.
- ATP + dGDP <-> ADP + dGTP in the cytosol. Nucleoside-Diphosphate Kinase (ATP:dGDP) (EC 2.7.4.6), encoded by g.571.peg.5176.
- dGTP + H2O -> Deoxyguanosine + triphosphate(5-) in the cytosol. Nucleoside triphosphate tripolyhydrolase (EC 3.1.5.1), encoded by g.571.peg.4226.
- ATP + Deoxyguanosine -> ADP + dGMP + H+ in the cytosol. ATP:Deoxyguanosine 5-Phosphotransferase, no gene assigned.
- dGMP + H2O -> Deoxyguanosine + phosphate in the cytosol. 5-Nucleotidase (dGMP) (EC 3.1.3.5, 3.1.3.89), encoded by g.571.peg.1155.
- Cytidine + ITP(3-) -> CMP + H+ + IDP(3-) in the cytosol. ITPcytidine 5-phosphotransferase, encoded by g.571.peg.3103.
- ATP + IDP(3-) <-> ADP + ITP(3-) in the cytosol. Nucleoside-Diphosphate Kinase (ATP:IDP) (EC 2.7.4.6), encoded by g.571.peg.5176.